One subsystem of AGORA2 Helicobacter pylori HP260ASii, a genome-scale metabolic model of Helicobacter pylori HP260ASii, version 2.01: 12 reactions and 18 genes.
Reactions are grouped by the subsystem they have in other AGORA2 strains.

- 2 Acetyl-CoA <=> Acetoacetyl-CoA + CoA in the cytoplasm. Acetyl Coenzyme A C-Acetyltransferase (EC 2.3.1.9), encoded by HMPREF1450_RS03245 or HMPREF1450_RS03245 or WP_025448771.1.
- chorismate + L-glutamine => anthranilate + L-glutamate + H+ + Pyruvate in the cytoplasm. anthranilate synthase (EC 4.1.3.27), encoded by 1159078.3.1339_1.peg or 1159078.3.1340_2.peg.
- anthranilate + 5-Phospho-alpha-D-ribose 1-diphosphate => Diphosphate + N-(5-Phospho-D-ribosyl)anthranilate in the cytoplasm. anthranilate phosphoribosyltransferase (EC 2.4.2.18), encoded by 1159078.3.1341_5.peg.
- N-(5-Phospho-D-ribosyl)anthranilate <=> 1-(2-Carboxyphenylamino)-1-deoxy-D-ribulose 5-phosphate in the cytoplasm. phosphoribosylanthranilate isomerase (EC 5.3.1.24), encoded by 1159078.3.1342_9_6.peg.
- 1-(2-Carboxyphenylamino)-1-deoxy-D-ribulose 5-phosphate + H+ => C-(3-Indolyl)-glycerol 3-phosphate + CO2 + H2O in the cytoplasm. indole-3-glycerol-phosphate synthase (EC 4.1.1.48), encoded by 1159078.3.1342_9_6.peg.
- C-(3-Indolyl)-glycerol 3-phosphate + L-serine => Glyceraldehyde 3-phosphate + H2O + L-tryptophan in the cytoplasm. tryptophan synthase (indoleglycerol phosphate) (EC 4.2.1.20), encoded by 1159078.3.1343_11.peg or 1159078.3.1344_10.peg.
- C-(3-Indolyl)-glycerol 3-phosphate <=> Glyceraldehyde 3-phosphate + Indole in the cytoplasm. (1S,2R)-1-C-(indol-3-yl)glycerol 3-phosphate (EC 4.2.1.20), encoded by (HMPREF1450_RS05390 and HMPREF1450_RS05395) or HMPREF1450_RS06060.
- Indole + L-serine => H2O + L-tryptophan in the cytoplasm. tryptophan synthase (indole) (EC 4.2.1.122, 4.2.1.20), encoded by (HMPREF1450_RS05390 and HMPREF1450_RS05395) or HMPREF1450_RS06060.
- chorismate + Ammonium => anthranilate + H2O + H+ + Pyruvate in the cytoplasm. anthranilate synthase 2 (EC 4.1.3.27), encoded by HMPREF1450_RS05375 and HMPREF1450_RS05370.
- 5-(beta-Formylethyl)-4,6-dihydroxypicolinate + H2O + NADP+ <=> 5-(beta-Carboxyethyl)-4,6-dihydroxypicolinate + 2 H+ + NADPH in the cytoplasm. 5-(2-Formylethyl)-4,6-dihydroxypicolinate: NADP+ Oxidoreductase, encoded by WP_001952364.1 or HMPREF1450_RS06890.
- 5-(beta-Formylethyl)-4,6-dihydroxypicolinate + H2O + NAD+ <=> 5-(beta-Carboxyethyl)-4,6-dihydroxypicolinate + 2 H+ + NADH in the cytoplasm. 5-(2-Formylethyl)-4,6-dihydroxypicolinate: NAD+ Oxidoreductase, encoded by HMPREF1450_RS06890 or WP_001952364.1.
- 2 3-hydroxyanthranilate + 4 O2 => Cinnavalininate + 2 Hydrogen peroxide + 4 H+ + 2 superoxide in the cytoplasm. Catalase (EC 1.11.1.6), encoded by HMPREF1450_RS09195 or WP_001952565.1 or HMPREF1450_RS07200.

Genes: HMPREF1450_RS03245, WP_025448771.1, 1159078.3.1341_5.peg, 1159078.3.1339_1.peg, 1159078.3.1340_2.peg, HMPREF1450_RS05375, HMPREF1450_RS05370, WP_001952364.1, HMPREF1450_RS06890, HMPREF1450_RS09195, WP_001952565.1, HMPREF1450_RS07200, 1159078.3.1342_9_6.peg, 1159078.3.1343_11.peg, 1159078.3.1344_10.peg, HMPREF1450_RS05390, HMPREF1450_RS05395, HMPREF1450_RS06060

Subsystem: Tryptophan metabolism